Path2Models BMID000000140785: Retinol metabolism
Organism: Methylotenera mobilis (strain JLW8 / ATCC BAA-1282 / DSM 17540)
1 reaction and 1 gene.
The model assigns no subsystems; reactions are grouped by the KEGG pathway of their KEGG reaction, so a group may be only a fragment of its pathway. Arrows are two-way because the pipeline did not curate directions.

- H2O + all-trans-retinyl palmitate <-> H(+) + palmitate + all-trans-retinol in the intracellular. retinyl-palmitate palmitohydrolase (EC 3.1.1.-, 3.1.1.1, 3.1.1.13, 3.1.1.21, 3.1.1.3, 3.1.1.64), encoded by MetaCyc_GHCF_624_MONOMER.